Bacillus anthracis str. 'Ames Ancestor' (ModelSEED/ProjectNotebooks): Porphyrin and chlorophyll metabolism
Organism: Bacillus anthracis str. 'Ames Ancestor'
20 reactions and 24 genes.
The model file names no subsystems; reactions are grouped by the subsystem or pathway that their identifiers have in BiGG, VMH, KEGG or MetaCyc, so a group may be only a fragment of its pathway.

reaction | equation | compartment | EC | gene rule | PMID
rxn01629: (S)-4-Amino-5-oxopentanoate 4,5-aminomutase | 5-Aminolevulinate ⇌ L-Glutamate1-semialdehyde | cytosol | 5.4.3.8 | peg_4640 or peg_802 | -
rxn06591: L-glutamate-semialdehyde: NADP+ | NADPH + H+ + L-Glutamyl-tRNA-Glu ⇌ tRNA-Glu + NADP + L-Glutamate1-semialdehyde | cytosol | 1.2.1.70 | peg_4645 | -
rxn06937: L-Glutamate:tRNA(Glu) ligase (AMP-forming) | ATP + tRNA-Glu + H+ + L-Glutamate → AMP + PPi + L-Glutamyl-tRNA-Glu | cytosol | 6.1.1.17, 6.1.1.24 | peg_391 | -
rxn05029: ATP:cobinamide Cobeta-adenosyltransferase | ATP + Cobinamide ⇌ Adenosyl cobinamide + Triphosphate | cytosol | 2.5.1.17 | peg_1686 | -
rxn03535: ATP:cob(I)yrinic acid-a,c-diamide Cobeta-adenosyltransferase | ATP + Cob(I)yrinate diamide ⇌ Adenosyl cobyrinate diamide + Triphosphate | cytosol | 2.5.1.17 | peg_1686 | -
rxn08194: cob(I)alamin adenosyltransferase | ATP + Cbl ⇌ Calomide + Triphosphate | cytosol | 2.5.1.17 | peg_1686 | -
rxn00029: 5-Aminolevulinate hydro-lyase(adding 5-aminolevulinate and | 2 5-Aminolevulinate → H+ + 2 H2O + Porphobilinogen | cytosol | 4.2.1.24 | peg_4641 | -
rxn00060: Porphobilinogen ammonia-lyase (polymerizing) | H2O + 4 Porphobilinogen → Hydroxymethylbilane + 4 NH3 | cytosol | 2.5.1.61, 4.3.1.8 | peg_4643 | -
rxn02264: Hydroxymethylbilane hydro-lyase(cyclizing) | Hydroxymethylbilane ⇌ UroporphyrinogenIII + H2O | cytosol | 4.2.1.75 | peg_4642 or peg_2277 | -
rxn02287: S-Adenosyl-L-methionine:uroporphyrin-III C-methyltransferase | UroporphyrinogenIII + 2 S-Adenosyl-L-methionine ⇌ 2 S-Adenosyl-homocysteine + 2 H+ + Precorrin 2 | cytosol | 2.1.1.107 | peg_2277 or peg_1636 | -
rxn02774: S-Adenosyl-L-methionine:uroporphyrin-III C-methyltransferase | NAD + Precorrin 2 ⇌ Sirohydrochlorin + NADH + H+ | cytosol | 1.3.1.76 | peg_2275 or peg_2277 or peg_1638 or peg_1636 | -
rxn02056: S-Adenosyl-L-methionine:uroporphyrin-III C-methyltransferase | 2 H+ + Siroheme ⇌ Sirohydrochlorin + Fe2+ | cytosol | 4.99.1.4 | peg_2276 or peg_1637 | -
rxn00056: Fe(II):oxygen oxidoreductase | O2 + 4 H+ + 4 Fe2+ ⇌ 4 fe3 + 2 H2O | cytosol | 1.16.3.1 | peg_5203 or peg_2152 | -
rxn00224: Protoporphyrin ferro-lyase | Protoporphyrin + Fe2+ ⇌ 2 H+ + Heme | cytosol | 4.99.1.1 | peg_1301 or peg_1376 | -
rxn08707: Heme O synthase | Farnesyldiphosphate + H2O + Heme ⇌ hemeO + PPi | cytosol | 2.5.1.- | peg_4127 | -
rxn02288: Uroporphyrinogen-III carboxy-lyase | UroporphyrinogenIII + 4 H+ ⇌ 4 CO2 + CoproporphyrinogenIII | cytosol | 4.1.1.37 | peg_1300 | -
rxn04704: coproporphyrinogen-III:S-adenosyl-L-methionine | 2 S-Adenosyl-L-methionine + CoproporphyrinogenIII ⇌ ProtoporphyrinogenIX + 2 CO2 + 2 5'-Deoxyadenosine + 2 L-Methionine | cytosol | 1.3.98.3, 1.3.99.22 | peg_1123 | -
rxn02303: Coproporphyrinogen:oxygen oxidoreductase(decarboxylating) | O2 + 2 H+ + CoproporphyrinogenIII ⇌ 2 H2O + ProtoporphyrinogenIX + 2 CO2 | cytosol | 1.3.3.3 | GAP | -
rxn02304: Protoporphyrinogen-IX:oxygen oxidoreductase | 3 O2 + 2 ProtoporphyrinogenIX ⇌ 6 H2O + 2 Protoporphyrin | cytosol | 1.3.3.4 | peg_2530 or peg_1302 | -
rxn03384: Uroporphyrinogen I carboxy-lyase | UroporphyrinogenI + 4 H+ ⇌ CoproporphyrinogenI + 4 CO2 | cytosol | 4.1.1.37 | peg_1300 | -